Metabolic pathways - Staphylococcus aureus subsp. aureus TCH60 (part 6 of 6)
KEGG pathway suq01100
Organism: Staphylococcus aureus subsp. aureus TCH60 (Prokaryotes > Bacteria > Bacilli > Staphylococcus)
Derived from the reference map by orthology, which does not show that the pathway is active here.

## Further reactions
* 3'-Phosphoadenylyl sulfate <=> Adenylyl sulfate. 3'-Phosphoadenylyl sulfate + H2O <=> Adenylyl sulfate + Orthophosphate (R00508, EC 3.1.3.7). Catalysed by bifunctional oligoribonuclease and PAP phosphatase NrnA: HMPREF0772_11448.
* Galactitol <=> Galactitol 1-phosphate. Galactitol + Protein N(pi)-phospho-L-histidine <=> Galactitol 1-phosphate + Protein histidine (R05570, EC 2.7.1.200). Catalysed by galactitol PTS system EIIA component: HMPREF0772_10258; galactitol PTS system EIIB component: HMPREF0772_10257; galactitol PTS system EIIC component: HMPREF0772_10256.
* Lactose <=> Lactose 6'-phosphate. Protein N(pi)-phospho-L-histidine + Lactose <=> Protein histidine + Lactose 6'-phosphate (R04393, EC 2.7.1.207). Catalysed by lactose PTS system EIIA component: lacF (HMPREF0772_11000); lactose PTS system EIICB component: HMPREF0772_11001.
* Lactose 6'-phosphate <=> D-Galactose 6-phosphate. Lactose 6'-phosphate + H2O <=> beta-D-Glucose + D-Galactose 6-phosphate (R03256, EC 3.2.1.85). Catalysed by 6-phospho-beta-galactosidase: lacG (HMPREF0772_11002).
* D-Galactose 6-phosphate <=> D-Tagatose 6-phosphate (R03240, EC 5.3.1.26). Catalysed by galactose-6-phosphate isomerase: lacA (HMPREF0772_10996), lacB (HMPREF0772_10997).
* Raffinose <=> Melibiose. Raffinose + H2O <=> Melibiose + D-Fructose (R02410, EC 3.2.1.26). Catalysed by beta-fructofuranosidase: HMPREF0772_11158.
* Stachyose <=> D-Gal alpha 1->6D-Gal alpha 1->6D-Glucose. Stachyose + H2O <=> D-Gal alpha 1->6D-Gal alpha 1->6D-Glucose + D-Fructose (R03635, EC 3.2.1.26). Catalysed by beta-fructofuranosidase: HMPREF0772_11158.
* sn-Glycerol 3-phosphate <=> Glycerone phosphate. sn-Glycerol 3-phosphate + NAD+ <=> Glycerone phosphate + NADH + H+ (R00842, EC 1.1.1.94). Catalysed by glycerol-3-phosphate dehydrogenase (NAD(P)+): gpsA (HMPREF0772_11732).
* sn-Glycerol 3-phosphate <=> Glycerone phosphate. sn-Glycerol 3-phosphate + NADP+ <=> Glycerone phosphate + NADPH + H+ (R00844, EC 1.1.1.94). Catalysed by glycerol-3-phosphate dehydrogenase (NAD(P)+): gpsA.
* sn-Glycerol 3-phosphate <=> Glycerol. ATP + Glycerol <=> ADP + sn-Glycerol 3-phosphate (R00847, EC 2.7.1.30). Catalysed by glycerol kinase: glpK (HMPREF0772_11927).
* sn-Glycerol 3-phosphate <=> Glycerone phosphate. sn-Glycerol 3-phosphate + FAD <=> Glycerone phosphate + FADH2 (R00848, EC 1.1.5.3). Catalysed by glycerol-3-phosphate dehydrogenase: HMPREF0772_11926.
* sn-Glycerol 3-phosphate <=> 1-Acyl-sn-glycerol 3-phosphate. Acyl phosphate + sn-Glycerol 3-phosphate <=> 1-Acyl-sn-glycerol 3-phosphate + Orthophosphate (R12241, EC 2.3.1.275). Catalysed by acyl phosphate:glycerol-3-phosphate acyltransferase: plsY (HMPREF0772_11856).
* 1,2-Diacyl-sn-glycerol <=> Phosphatidate. ATP + 1,2-Diacyl-sn-glycerol <=> ADP + Phosphatidate (R02240, EC 2.7.1.107). Catalysed by diacylglycerol kinase (ATP): HMPREF0772_11245.
* 1,2-Diacyl-sn-glycerol <=> 3-D-Glucosyl-1,2-diacylglycerol. UDP-glucose + 1,2-Diacyl-sn-glycerol <=> UDP + 3-D-Glucosyl-1,2-diacylglycerol (R02689, EC 2.4.1.315). Catalysed by processive 1,2-diacylglycerol beta-glucosyltransferase: HMPREF0772_12217.
* 3-D-Glucosyl-1,2-diacylglycerol <=> Diglucosyldiacylglycerol. 3-D-Glucosyl-1,2-diacylglycerol + UDP-glucose <=> Diglucosyldiacylglycerol + UDP (R04377, EC 2.4.1.315). Catalysed by processive 1,2-diacylglycerol beta-glucosyltransferase: HMPREF0772_12217.
* Diglucosyldiacylglycerol <=> Glycerophosphoglycoglycerolipid. Phosphatidylglycerol + Diglucosyldiacylglycerol <=> 1,2-Diacyl-sn-glycerol + Glycerophosphoglycoglycerolipid (R05081, EC 2.7.8.20). Catalysed by lipoteichoic acid synthase: ltaS (HMPREF0772_12468).
* alpha-Kojibiosyldiacylglycerol <=> Glycerophosphoglycoglycerolipid. Phosphatidylglycerol + alpha-Kojibiosyldiacylglycerol <=> 1,2-Diacyl-sn-glycerol + Glycerophosphoglycoglycerolipid (R10849, EC 2.7.8.20). Catalysed by lipoteichoic acid synthase: ltaS.
* N-Acetyl-D-glucosamine 6-phosphate <=> D-Glucosamine 6-phosphate. N-Acetyl-D-glucosamine 6-phosphate + H2O <=> D-Glucosamine 6-phosphate + Acetate (R02059, EC 3.5.1.25). Catalysed by N-acetylglucosamine-6-phosphate deacetylase: nagA (HMPREF0772_12486).
* N-Acetyl-D-glucosamine 6-phosphate <=> N-Acetyl-D-mannosamine 6-phosphate (R02087, EC 5.1.3.9). Catalysed by N-acylglucosamine-6-phosphate 2-epimerase: HMPREF0772_10177.
* N-Acetyl-D-glucosamine 6-phosphate <=> N-Acetylmuramic acid 6-phosphate. (R)-Lactate + N-Acetyl-D-glucosamine 6-phosphate <=> N-Acetylmuramic acid 6-phosphate + H2O (R08555, EC 4.2.1.126). Catalysed by N-acetylmuramic acid 6-phosphate etherase: murQ (HMPREF0772_10307).
* CDP-diacylglycerol <=> Phosphatidylglycerophosphate. CDP-diacylglycerol + sn-Glycerol 3-phosphate <=> CMP + Phosphatidylglycerophosphate (R01801, EC 2.7.8.5). Catalysed by CDP-diacylglycerol---glycerol-3-phosphate 3-phosphatidyltransferase: pgsA (HMPREF0772_11945).
* Phosphatidylglycerophosphate <=> Phosphatidylglycerol. Phosphatidylglycerophosphate + H2O <=> Phosphatidylglycerol + Orthophosphate (R02029, EC 3.1.3.27). Catalysed by phosphatidylglycerophosphatase: yqeG (HMPREF0772_11543).
* Cardiolipin <=> Phosphatidylglycerol. 2 Phosphatidylglycerol <=> Cardiolipin + Glycerol (R07390, EC 2.7.8.-). Catalysed by cardiolipin synthase A/B: HMPREF0772_11105, HMPREF0772_11890, HMPREF0772_11891.
* D-Glucose 6-phosphate <=> D-Glucose. ATP + D-Glucose <=> ADP + D-Glucose 6-phosphate (R00299, EC 2.7.1.2). Catalysed by glucokinase: HMPREF0772_11594.
* D-Glucose 6-phosphate <=> D-Fructose 6-phosphate (R00771, EC 5.3.1.9). Catalysed by glucose-6-phosphate isomerase: pgi.
* D-Ornithine <=> 5-Amino-2-oxopentanoic acid. D-Ornithine + 2-Oxo acid <=> 5-Amino-2-oxopentanoic acid + D-Amino acid (R02459, EC 2.6.1.21). Catalysed by D-alanine transaminase: dat.
* Glutathione <=> Cys-Gly. Glutathione + H2O <=> Cys-Gly + L-Glutamate (R00494, EC 3.4.19.13). Catalysed by gamma-glutamyltranspeptidase / glutathione hydrolase: ggt (HMPREF0772_10297).
* Cys-Gly <=> Glycine + L-Cysteine. Cys-Gly + H2O <=> L-Cysteine + Glycine (R00899, EC 3.4.11.1). Catalysed by leucyl aminopeptidase: HMPREF0772_12305.
* Glutathione <=> (5-L-Glutamyl)-L-amino acid. Glutathione + L-Amino acid <=> Cys-Gly + (5-L-Glutamyl)-L-amino acid (R01262, EC 2.3.2.2). Catalysed by gamma-glutamyltranspeptidase / glutathione hydrolase: ggt.
* R-S-Glutathione <=> R-S-Cysteinylglycine. R-S-Glutathione + H2O <=> R-S-Cysteinylglycine + L-Glutamate (R03916, EC 2.3.2.2). Catalysed by gamma-glutamyltranspeptidase / glutathione hydrolase: ggt.
* R-S-Cysteinylglycine <=> S-Substituted L-cysteine. R-S-Cysteinylglycine + H2O <=> S-Substituted L-cysteine + Glycine (R04951, EC 3.4.11.1). Catalysed by leucyl aminopeptidase: HMPREF0772_12305.
* Glutathione disulfide <=> Glutathione. Hydrogen peroxide + 2 Glutathione <=> Glutathione disulfide + 2 H2O (R00274, EC 1.11.1.9). Catalysed by glutathione peroxidase: HMPREF0772_10569, HMPREF0772_11921.
* Nitroalkane <=> Nitrite. Ethylnitronate + Oxygen + Reduced FMN <=> Acetaldehyde + Nitrite + FMN + H2O (R00025, EC 1.13.12.16). Catalysed by nitronate monooxygenase: HMPREF0772_12326.
* L-Asparagine <=> L-Aspartate. L-Asparagine + H2O <=> L-Aspartate + Ammonia (R00485, EC 3.5.1.1). Catalysed by L-asparaginase: HMPREF0772_11727.
* ITP <=> IMP. ITP + H2O <=> IMP + Diphosphate (R00720, EC 3.6.1.66). Catalysed by XTP/dITP diphosphohydrolase: rdgB.
* ITP <=> IDP. ATP + IDP <=> ADP + ITP (R00722, EC 2.7.4.6). Catalysed by nucleoside-diphosphate kinase: HMPREF0772_11737.
* Ethanol <=> Acetaldehyde. Ethanol + NAD+ <=> Acetaldehyde + NADH + H+ (R00754, EC 1.1.1.1). Catalysed by acetaldehyde dehydrogenase / alcohol dehydrogenase: HMPREF0772_10350; alcohol dehydrogenase, propanol-preferring: HMPREF0772_12581.
* D-Sorbitol <=> D-Fructose. D-Sorbitol + NAD+ <=> D-Fructose + NADH + H+ (R00875, EC 1.1.1.14). Catalysed by L-iditol 2-dehydrogenase: HMPREF0772_10253, HMPREF0772_10255.
* D-Ribose <=> D-Ribose 5-phosphate. ATP + D-Ribose <=> ADP + D-Ribose 5-phosphate (R01051, EC 2.7.1.15). Catalysed by ribokinase: rbsK (HMPREF0772_10232).
* ADP-ribose <=> D-Ribose 5-phosphate. ADP-ribose + H2O <=> AMP + D-Ribose 5-phosphate (R01054, EC 3.6.1.13, 3.6.1.-). Catalysed by ADP-ribose diphosphatase: HMPREF0772_11642.
* Butanal <=> Butanoyl-CoA. Butanal + CoA + NAD+ <=> Butanoyl-CoA + NADH + H+ (R01172, EC 1.2.1.10). Catalysed by acetaldehyde dehydrogenase / alcohol dehydrogenase: HMPREF0772_10350.
* 2-Oxosuccinamate <=> Oxaloacetate. 2-Oxosuccinamate + H2O <=> Oxaloacetate + Ammonia (R00348, EC 3.5.1.3). Catalysed by omega-amidase: HMPREF0772_11164.
* Acyl-[acyl-carrier protein] <=> trans-2,3-Dehydroacyl-[acyl-carrier protein]. Acyl-[acyl-carrier protein] + NADP+ <=> trans-2,3-Dehydroacyl-[acyl-carrier protein] + NADPH + H+ (R01404, EC 1.3.1.10). Catalysed by enoyl-[acyl-carrier protein] reductase I: fabI.
* Deoxycytidine <=> dCMP. ATP + Deoxycytidine <=> ADP + dCMP (R01666, EC 2.7.1.74). Catalysed by deoxyadenosine/deoxycytidine kinase: HMPREF0772_12633.
* (R)-S-Lactoylglutathione <=> (R)-Lactate. (R)-S-Lactoylglutathione + H2O <=> Glutathione + (R)-Lactate (R01736, EC 3.1.2.6). Catalysed by hydroxyacylglutathione hydrolase: HMPREF0772_11596.
* O-Acetyl-L-homoserine <=> L-Homoserine. Acetyl-CoA + L-Homoserine <=> CoA + O-Acetyl-L-homoserine (R01776, EC 2.3.1.31). Catalysed by homoserine O-acetyltransferase/O-succinyltransferase: HMPREF0772_10456.
* O-Acetyl-L-homoserine <=> L-Homocysteine. O-Acetyl-L-homoserine + Thiosulfate + Thioredoxin + H+ <=> L-Homocysteine + Sulfite + Thioredoxin disulfide + Acetate (R02026). Catalysed by cystathionine gamma-synthase: HMPREF0772_10135.
* Imidazole-4-acetaldehyde <=> Imidazole-4-acetate. Imidazole-4-acetaldehyde + NAD+ + H2O <=> Imidazole-4-acetate + NADH + H+ (R04065, EC 1.2.1.3). Catalysed by aldehyde dehydrogenase (NAD+): HMPREF0772_10331, HMPREF0772_11068.
* D-Mannitol 1-phosphate <=> D-Fructose 6-phosphate. D-Mannitol 1-phosphate + NAD+ <=> D-Fructose 6-phosphate + NADH + H+ (R00758, EC 1.1.1.17). Catalysed by mannitol-1-phosphate 5-dehydrogenase: HMPREF0772_11034.
* Nicotinamide-beta-riboside <=> Nicotinamide. Nicotinamide-beta-riboside + Orthophosphate <=> Nicotinamide + alpha-D-Ribose 1-phosphate (R02294, EC 2.4.2.1). Catalysed by purine-nucleoside phosphorylase: deoD.
* Nicotinamide D-ribonucleotide <=> NAD+. ATP + Nicotinamide D-ribonucleotide <=> Diphosphate + NAD+ (R00137, EC 2.7.7.18). Catalysed by nicotinate-nucleotide adenylyltransferase: nadD.
* Deoxycytidine <=> Deoxyuridine. Deoxycytidine + H2O <=> Deoxyuridine + Ammonia (R02485, EC 3.5.4.5). Catalysed by cytidine deaminase: cdd.
* Deoxyuridine <=> dUMP. ATP + Deoxyuridine <=> ADP + dUMP (R02099, EC 2.7.1.21). Catalysed by thymidine kinase: tdk.
* Deoxyuridine <=> Uracil. Deoxyuridine + Orthophosphate <=> Uracil + 2-Deoxy-D-ribose 1-phosphate (R02484, EC 2.4.2.2, 2.4.2.1). Catalysed by pyrimidine-nucleoside phosphorylase: HMPREF0772_11054; purine-nucleoside phosphorylase: deoD.
* (R)-S-Lactoylglutathione <=> Methylglyoxal. (R)-S-Lactoylglutathione <=> Glutathione + Methylglyoxal (R02530, EC 4.4.1.5). Catalysed by lactoylglutathione lyase: HMPREF0772_11632.
* Mannitol <=> D-Mannitol 1-phosphate. Protein N(pi)-phospho-L-histidine + Mannitol <=> Protein histidine + D-Mannitol 1-phosphate (R02704, EC 2.7.1.197). Catalysed by mannitol PTS system EIIA component: mtlF (HMPREF0772_11035); mannitol PTS system EIICBA or EIICB component: mtlA (HMPREF0772_11037).
* beta-D-Fructose 6-phosphate <=> alpha-D-Glucose 6-phosphate. alpha-D-Glucose 6-phosphate <=> beta-D-Fructose 6-phosphate (R02740, EC 5.3.1.9). Catalysed by glucose-6-phosphate isomerase: pgi.
* 2-Deoxy-D-ribose 1-phosphate <=> 2-Deoxy-D-ribose 5-phosphate (R02749, EC 5.4.2.7). Catalysed by phosphopentomutase: deoB.
* 2-Deoxy-D-ribose 5-phosphate <=> D-Glyceraldehyde 3-phosphate. 2-Deoxy-D-ribose 5-phosphate <=> D-Glyceraldehyde 3-phosphate + Acetaldehyde (R01066, EC 4.1.2.4). Catalysed by deoxyribose-phosphate aldolase: deoC (HMPREF0772_10360), deoC (HMPREF0772_11053).
* 2-Deoxy-D-ribose 5-phosphate <=> Deoxyribose. 2-Deoxy-D-ribose 5-phosphate + ADP <=> Deoxyribose + ATP (R02750, EC 2.7.1.15). Catalysed by ribokinase: rbsK.
* 3-Oxoacyl-[acyl-carrier protein] <=> (3R)-3-Hydroxyacyl-[acyl-carrier protein]. (3R)-3-Hydroxyacyl-[acyl-carrier protein] + NADP+ <=> 3-Oxoacyl-[acyl-carrier protein] + NADPH + H+ (R02767, EC 1.1.1.100). Catalysed by 3-oxoacyl-[acyl-carrier protein] reductase: HMPREF0772_11948, fabG.
* (3R)-3-Hydroxyacyl-[acyl-carrier protein] <=> trans-2,3-Dehydroacyl-[acyl-carrier protein]. (3R)-3-Hydroxyacyl-[acyl-carrier protein] <=> trans-2,3-Dehydroacyl-[acyl-carrier protein] + H2O (R10208, EC 4.2.1.59). Catalysed by 3-hydroxyacyl-[acyl-carrier-protein] dehydratase: fabZ.
* UDP-N-acetylmuramoyl-L-alanine <=> UDP-N-acetylmuramoyl-L-alanyl-D-glutamate. ATP + UDP-N-acetylmuramoyl-L-alanine + D-Glutamate <=> ADP + Orthophosphate + UDP-N-acetylmuramoyl-L-alanyl-D-glutamate (R02783, EC 6.3.2.9). Catalysed by UDP-N-acetylmuramoylalanine--D-glutamate ligase: murD (HMPREF0772_12049).
* UDP-N-acetylmuramoyl-L-alanyl-D-glutamate <=> UDP-N-acetylmuramoyl-L-alanyl-gamma-D-glutamyl-L-lysine. ATP + UDP-N-acetylmuramoyl-L-alanyl-D-glutamate + L-Lysine <=> ADP + Orthophosphate + UDP-N-acetylmuramoyl-L-alanyl-gamma-D-glutamyl-L-lysine (R02786, EC 6.3.2.7). Catalysed by UDP-N-acetylmuramoyl-L-alanyl-D-glutamate-L-lysine ligase: murE (HMPREF0772_12216).
* UDP-N-acetylmuramoyl-L-alanyl-gamma-D-glutamyl-L-lysine <=> UDPMurNAc(oyl-L-Ala-D-gamma-Glu-L-Lys-D-Ala-D-Ala). ATP + UDP-N-acetylmuramoyl-L-alanyl-gamma-D-glutamyl-L-lysine + D-Alanyl-D-alanine <=> ADP + Orthophosphate + UDPMurNAc(oyl-L-Ala-D-gamma-Glu-L-Lys-D-Ala-D-Ala) (R04573, EC 6.3.2.10). Catalysed by UDP-N-acetylmuramoyl-tripeptide--D-alanyl-D-alanine ligase: murF.
* UDPMurNAc(oyl-L-Ala-D-gamma-Glu-L-Lys-D-Ala-D-Ala) <=> MurAc(oyl-L-Ala-D-gamma-Glu-L-Lys-D-Ala-D-Ala)-diphospho-undecaprenol. UDPMurNAc(oyl-L-Ala-D-gamma-Glu-L-Lys-D-Ala-D-Ala) + di-trans,poly-cis-Undecaprenyl phosphate <=> UMP + MurAc(oyl-L-Ala-D-gamma-Glu-L-Lys-D-Ala-D-Ala)-diphospho-undecaprenol (R05629, EC 2.7.8.13). Catalysed by phospho-N-acetylmuramoyl-pentapeptide-transferase: mraY.
* MurAc(oyl-L-Ala-D-gamma-Glu-L-Lys-D-Ala-D-Ala)-diphospho-undecaprenol <=> Undecaprenyl-diphospho-N-acetylmuramoyl-(N-acetylglucosamine)-L-alanyl-gamma-D-glutamyl-L-lysyl-D-alanyl-D-alanine. MurAc(oyl-L-Ala-D-gamma-Glu-L-Lys-D-Ala-D-Ala)-diphospho-undecaprenol + UDP-N-acetyl-alpha-D-glucosamine <=> Undecaprenyl-diphospho-N-acetylmuramoyl-(N-acetylglucosamine)-L-alanyl-gamma-D-glutamyl-L-lysyl-D-alanyl-D-alanine + UDP (R05662, EC 2.4.1.227). Catalysed by UDP-N-acetylglucosamine--N-acetylmuramyl-(pentapeptide) pyrophosphoryl-undecaprenol N-acetylglucosamine transferase: murG.
* Undecaprenyl-diphospho-N-acetylmuramoyl-(N-acetylglucosamine)-L-alanyl-gamma-D-glutamyl-L-lysyl-D-alanyl-D-alanine <=> Undecaprenyl-diphospho-N-acetylmuramoyl-(N-acetylglucosamine)-L-alanyl-D-isoglutaminyl-L-lysyl-D-alanyl-D-alanine. ATP + Undecaprenyl-diphospho-N-acetylmuramoyl-(N-acetylglucosamine)-L-alanyl-gamma-D-glutamyl-L-lysyl-D-alanyl-D-alanine + Ammonia <=> ADP + Orthophosphate + Undecaprenyl-diphospho-N-acetylmuramoyl-(N-acetylglucosamine)-L-alanyl-D-isoglutaminyl-L-lysyl-D-alanyl-D-alanine (R05030, EC 6.3.5.13). Catalysed by lipid II isoglutaminyl synthase (glutamine-hydrolysing): HMPREF0772_11252; lipid II isoglutaminyl synthase (glutamine-hydrolysing): HMPREF0772_11251.
* Undecaprenyl-diphospho-N-acetylmuramoyl-(N-acetylglucosamine)-L-alanyl-D-isoglutaminyl-L-lysyl-D-alanyl-D-alanine <=> Undecaprenyl-diphospho-N-acetylmuramoyl-(N-acetylglucosamine)-L-alanyl-D-isoglutaminyl-L-lysyl-(glycyl)-D-alanyl-D-alanine. Glycyl-tRNA(Gly) + Undecaprenyl-diphospho-N-acetylmuramoyl-(N-acetylglucosamine)-L-alanyl-D-isoglutaminyl-L-lysyl-D-alanyl-D-alanine <=> tRNA(Gly) + Undecaprenyl-diphospho-N-acetylmuramoyl-(N-acetylglucosamine)-L-alanyl-D-isoglutaminyl-L-lysyl-(glycyl)-D-alanyl-D-alanine (R08776, EC 2.3.2.16). Catalysed by peptidoglycan pentaglycine glycine transferase (the first glycine): femX (HMPREF0772_10937).
* Undecaprenyl-diphospho-N-acetylmuramoyl-(N-acetylglucosamine)-L-alanyl-D-isoglutaminyl-L-lysyl-(glycyl)-D-alanyl-D-alanine <=> Undecaprenyl-diphospho-N-acetylmuramoyl-(N-acetylglucosamine)-L-alanyl-D-isoglutaminyl-L-lysyl-(glycyl)3-D-alanyl-D-alanine. 2 Glycyl-tRNA(Gly) + Undecaprenyl-diphospho-N-acetylmuramoyl-(N-acetylglucosamine)-L-alanyl-D-isoglutaminyl-L-lysyl-(glycyl)-D-alanyl-D-alanine <=> 2 tRNA(Gly) + Undecaprenyl-diphospho-N-acetylmuramoyl-(N-acetylglucosamine)-L-alanyl-D-isoglutaminyl-L-lysyl-(glycyl)3-D-alanyl-D-alanine (R08777, EC 2.3.2.17). Catalysed by peptidoglycan pentaglycine glycine transferase (the second and third glycine): HMPREF0772_11833.
* Undecaprenyl-diphospho-N-acetylmuramoyl-(N-acetylglucosamine)-L-alanyl-D-isoglutaminyl-L-lysyl-(glycyl)3-D-alanyl-D-alanine <=> Undecaprenyl-diphospho-N-acetylmuramoyl-(N-acetylglucosamine)-L-alanyl-D-isoglutaminyl-L-lysyl-(glycyl)5-D-alanyl-D-alanine. 2 Glycyl-tRNA(Gly) + Undecaprenyl-diphospho-N-acetylmuramoyl-(N-acetylglucosamine)-L-alanyl-D-isoglutaminyl-L-lysyl-(glycyl)3-D-alanyl-D-alanine <=> 2 tRNA(Gly) + Undecaprenyl-diphospho-N-acetylmuramoyl-(N-acetylglucosamine)-L-alanyl-D-isoglutaminyl-L-lysyl-(glycyl)5-D-alanyl-D-alanine (R08778, EC 2.3.2.18). Catalysed by peptidoglycan pentaglycine glycine transferase (the fourth and fifth glycine): femB (HMPREF0772_11832).
* XTP <=> Xanthosine 5'-phosphate. XTP + H2O <=> Xanthosine 5'-phosphate + Diphosphate (R02720, EC 3.6.1.66). Catalysed by XTP/dITP diphosphohydrolase: rdgB.
* Pantetheine <=> Pantetheine 4'-phosphate. ATP + Pantetheine <=> ADP + Pantetheine 4'-phosphate (R02971, EC 2.7.1.33). Catalysed by type II pantothenate kinase: coaA.
* 3-Mercaptolactate <=> Mercaptopyruvate. 3-Mercaptolactate + NAD+ <=> Mercaptopyruvate + NADH + H+ (R03104, EC 1.1.1.27). Catalysed by L-lactate dehydrogenase: HMPREF0772_10263, HMPREF0772_10590.
* UDP-N-acetylmuramoyl-L-alanine <=> UDP-N-acetylmuramate. ATP + UDP-N-acetylmuramate + L-Alanine <=> ADP + Orthophosphate + UDP-N-acetylmuramoyl-L-alanine (R03193, EC 6.3.2.8). Catalysed by UDP-N-acetylmuramate--alanine ligase: murC (HMPREF0772_11413).
* O-Acetyl-L-homoserine <=> L-Cystathionine. O-Acetyl-L-homoserine + L-Cysteine <=> L-Cystathionine + Acetate (R03217, EC 2.5.1.48). Catalysed by cystathionine gamma-synthase: HMPREF0772_10135.
* 4-Trimethylammoniobutanal <=> 4-Trimethylammoniobutanoate. 4-Trimethylammoniobutanal + NAD+ + H2O <=> 4-Trimethylammoniobutanoate + NADH + H+ (R03283, EC 1.2.1.3). Catalysed by aldehyde dehydrogenase (NAD+): HMPREF0772_10331, HMPREF0772_11068.
* 2',3'-Cyclic AMP <=> 3'-AMP. 2',3'-Cyclic AMP + H2O <=> 3'-AMP (R03537, EC 3.1.4.16). Catalysed by 2',3'-cyclic-nucleotide 2'-phosphodiesterase / 3'-nucleotidase: HMPREF0772_10353; 2',3'-cyclic-nucleotide 2'-phosphodiesterase: HMPREF0772_11940.
* 3'-AMP <=> Adenosine. 3'-AMP + H2O <=> Adenosine + Orthophosphate (R01562, EC 3.1.3.6). Catalysed by 2',3'-cyclic-nucleotide 2'-phosphodiesterase / 3'-nucleotidase: HMPREF0772_10353.
* 2',3'-Cyclic UMP <=> 3'-UMP. 2',3'-Cyclic UMP + H2O <=> 3'-UMP (R03538, EC 3.1.4.16). Catalysed by 2',3'-cyclic-nucleotide 2'-phosphodiesterase / 3'-nucleotidase: HMPREF0772_10353; 2',3'-cyclic-nucleotide 2'-phosphodiesterase: HMPREF0772_11940.
* 3'-UMP <=> Uridine. 3'-UMP + H2O <=> Uridine + Orthophosphate (R01877, EC 3.1.3.6). Catalysed by 2',3'-cyclic-nucleotide 2'-phosphodiesterase / 3'-nucleotidase: HMPREF0772_10353.
* Carbamate <=> Carbamoyl phosphate. ATP + Carbamate <=> ADP + Carbamoyl phosphate (R01395, EC 2.7.2.2, 6.3.5.5). Catalysed by carbamate kinase: HMPREF0772_10556, arcC; carbamoyl-phosphate synthase large subunit: carB; carbamoyl-phosphate synthase small subunit: carA.
* L-Selenocysteine <=> L-Alanine + Hydrogen selenide. L-Selenocysteine + Reduced acceptor <=> Hydrogen selenide + L-Alanine + Acceptor (R03599, EC 4.4.1.16). Catalysed by cysteine desulfurase / selenocysteine lyase: sufS (HMPREF0772_12332).
* Glutaminyl-tRNA <=> L-Glutamyl-tRNA(Gln). Glutaminyl-tRNA + L-Glutamate + Orthophosphate + ADP <=> L-Glutamyl-tRNA(Gln) + L-Glutamine + ATP + H2O (R03905, EC 6.3.5.7). Catalysed by aspartyl-tRNA(Asn)/glutamyl-tRNA(Gln) amidotransferase subunit A: gatA (HMPREF0772_11242); aspartyl-tRNA(Asn)/glutamyl-tRNA(Gln) amidotransferase subunit B: gatB (HMPREF0772_11243); aspartyl-tRNA(Asn)/glutamyl-tRNA(Gln) amidotransferase subunit C: gatC (HMPREF0772_11241).
* L-Glutamyl-tRNA(Gln) <=> L-Glutamate. ATP + L-Glutamate + tRNA(Gln) <=> AMP + Diphosphate + L-Glutamyl-tRNA(Gln) (R03651, EC 6.1.1.24). Catalysed by nondiscriminating glutamyl-tRNA synthetase: gltX.
* 2',3'-Cyclic CMP <=> 3'-CMP. 2',3'-Cyclic CMP + H2O <=> 3'-CMP (R03929, EC 3.1.4.16). Catalysed by 2',3'-cyclic-nucleotide 2'-phosphodiesterase / 3'-nucleotidase: HMPREF0772_10353; 2',3'-cyclic-nucleotide 2'-phosphodiesterase: HMPREF0772_11940.
* 3'-CMP <=> Cytidine. 3'-CMP + H2O <=> Cytidine + Orthophosphate (R02370, EC 3.1.3.6). Catalysed by 2',3'-cyclic-nucleotide 2'-phosphodiesterase / 3'-nucleotidase: HMPREF0772_10353.
* O-1-Alk-1-enyl-2-acyl-sn-glycero-3-phosphoethanolamine <=> 1-Alkenyl-2-acylglycerol. O-1-Alk-1-enyl-2-acyl-sn-glycero-3-phosphoethanolamine + H2O <=> 1-Alkenyl-2-acylglycerol + Ethanolamine phosphate (R07381, EC 3.1.4.3). Catalysed by phospholipase C: sph.
* 5-Hydroxyindoleacetaldehyde <=> 5-Hydroxyindoleacetate. 5-Hydroxyindoleacetaldehyde + NAD+ + H2O <=> 5-Hydroxyindoleacetate + H+ + NADH (R04903, EC 1.2.1.3). Catalysed by aldehyde dehydrogenase (NAD+): HMPREF0772_10331, HMPREF0772_11068.
* L-Selenocysteine <=> L-Selenocystathionine. O-Phosphorylhomoserine + L-Selenocysteine <=> L-Selenocystathionine + Orthophosphate (R04944, EC 2.5.1.48). Catalysed by cystathionine gamma-synthase: HMPREF0772_10135.
* L-Selenocystathionine <=> Selenohomocysteine. L-Selenocystathionine + H2O <=> Selenohomocysteine + Ammonia + Pyruvate (R04941, EC 4.4.1.13). Catalysed by cysteine-S-conjugate beta-lyase: HMPREF0772_10136.
* Selenohomocysteine <=> L-Selenomethionine. Selenohomocysteine + 5-Methyltetrahydropteroyltri-L-glutamate <=> L-Selenomethionine + Tetrahydropteroyltri-L-glutamate (R09365, EC 2.1.1.13, 2.1.1.14). Catalysed by 5-methyltetrahydropteroyltriglutamate--homocysteine methyltransferase: metE; methionine synthase / methylenetetrahydrofolate reductase (NADH): HMPREF0772_10137.
* L-Selenomethionine <=> Selenomethionyl-tRNA(Met). ATP + L-Selenomethionine + tRNA(Met) <=> AMP + Diphosphate + Selenomethionyl-tRNA(Met) (R04773, EC 6.1.1.10). Catalysed by methionyl-tRNA synthetase: metG (HMPREF0772_10030).
* L-Selenocysteine <=> L-Selenocystathionine. O-Succinyl-L-homoserine + L-Selenocysteine <=> L-Selenocystathionine + Succinate (R04946, EC 2.5.1.48). Catalysed by cystathionine gamma-synthase: HMPREF0772_10135.
* 2',3'-Cyclic GMP <=> Guanosine 3'-phosphate. 2',3'-Cyclic GMP + H2O <=> Guanosine 3'-phosphate (R05135, EC 3.1.4.16). Catalysed by 2',3'-cyclic-nucleotide 2'-phosphodiesterase / 3'-nucleotidase: HMPREF0772_10353; 2',3'-cyclic-nucleotide 2'-phosphodiesterase: HMPREF0772_11940.
* Guanosine 3'-phosphate <=> Guanosine. Guanosine 3'-phosphate + H2O <=> Guanosine + Orthophosphate (R02148, EC 3.1.3.6). Catalysed by 2',3'-cyclic-nucleotide 2'-phosphodiesterase / 3'-nucleotidase: HMPREF0772_10353.
* trans-3-Chloroacrylic acid <=> trans-3-Chloroallyl aldehyde. trans-3-Chloroallyl aldehyde + H2O <=> trans-3-Chloroacrylic acid + 2 H+ (R05237, EC 1.2.1.3). Catalysed by aldehyde dehydrogenase (NAD+): HMPREF0772_10331, HMPREF0772_11068.
* trans-3-Chloroallyl aldehyde <=> trans-3-Chloro-2-propene-1-ol. trans-3-Chloro-2-propene-1-ol + NAD+ <=> trans-3-Chloroallyl aldehyde + NADH + H+ (R05233, EC 1.1.1.1). Catalysed by acetaldehyde dehydrogenase / alcohol dehydrogenase: HMPREF0772_10350; alcohol dehydrogenase, propanol-preferring: HMPREF0772_12581.
* cis-3-Chloroacrylic acid <=> cis-3-Chloroallyl aldehyde. cis-3-Chloroallyl aldehyde + H2O <=> cis-3-Chloroacrylic acid + 2 H+ (R05238, EC 1.2.1.3). Catalysed by aldehyde dehydrogenase (NAD+): HMPREF0772_10331, HMPREF0772_11068.
* cis-3-Chloroallyl aldehyde <=> cis-3-Chloro-2-propene-1-ol. cis-3-Chloro-2-propene-1-ol + NAD+ <=> cis-3-Chloroallyl aldehyde + NADH + H+ (R05234, EC 1.1.1.1). Catalysed by acetaldehyde dehydrogenase / alcohol dehydrogenase: HMPREF0772_10350; alcohol dehydrogenase, propanol-preferring: HMPREF0772_12581.
* Chloroacetic acid <=> Chloroacetaldehyde. Chloroacetaldehyde + NAD+ + H2O <=> Chloroacetic acid + NADH + H+ (R05286, EC 1.2.1.3). Catalysed by aldehyde dehydrogenase (NAD+): HMPREF0772_10331, HMPREF0772_11068.
* 4-Chlorocatechol <=> 5-Chloro-2-hydroxymuconic semialdehyde. 4-Chlorocatechol + Oxygen <=> 5-Chloro-2-hydroxymuconic semialdehyde (R05406, EC 1.13.11.2). Catalysed by catechol 2,3-dioxygenase: HMPREF0772_10671, HMPREF0772_12037.
* L-Allothreonine <=> Glycine. L-Allothreonine <=> Glycine + Acetaldehyde (R06171, EC 4.1.2.48). Catalysed by threonine aldolase: HMPREF0772_11893.
* (R)-Lipoate <=> Lipoyl-AMP. ATP + (R)-Lipoate <=> Diphosphate + Lipoyl-AMP (R07770, EC 6.3.1.20). Catalysed by lipoate---protein ligase: HMPREF0772_10168, HMPREF0772_12207.
* (S)-2-Aminobutanoate <=> 2-Oxobutanoate. (S)-2-Aminobutanoate + 2-Oxoglutarate <=> 2-Oxobutanoate + L-Glutamate (R10991, EC 2.6.1.42). Catalysed by branched-chain amino acid aminotransferase: ilvE.
* (R)-Lipoate <=> Enzyme N6-(lipoyl)lysine. ATP + (R)-Lipoate + [Lipoyl-carrier protein]-L-lysine <=> Protein N6-(lipoyl)lysine + AMP + Diphosphate (R11143, EC 6.3.1.20). Catalysed by lipoate---protein ligase: HMPREF0772_10168, HMPREF0772_12207.
* Acyl-[acyl-carrier protein] <=> Acyl phosphate. Acyl-[acyl-carrier protein] + Orthophosphate <=> Acyl phosphate + Acyl-carrier protein (R12240, EC 2.3.1.274). Catalysed by phosphate acyltransferase: plsX (HMPREF0772_12003).
* (R)-Lipoate <=> Lipoylprotein. ATP + (R)-Lipoate + Glycine cleavage system H <=> Lipoylprotein + AMP + Diphosphate (R12433, EC 6.3.1.20). Catalysed by lipoate---protein ligase: HMPREF0772_10168, HMPREF0772_12207.
* Dihydrolipoate <=> Dihydrolipoyl-AMP. ATP + Dihydrolipoate <=> Dihydrolipoyl-AMP + Diphosphate (R12434). Catalysed by lipoate---protein ligase: HMPREF0772_10168, HMPREF0772_12207.
* Acyl-[acyl-carrier protein] + Malonyl-[acyl-carrier protein] <=> 3-Oxoacyl-[acyl-carrier protein] + CO2 + Acyl-carrier protein (R02768, EC 2.3.1.179). Catalysed by 3-oxoacyl-[acyl-carrier-protein] synthase II: fabF.

## Other genes on the map
* atpB (HMPREF0772_11082): ATP synthase F0, A subunit [K02108]
* atpF (HMPREF0772_11084): ATP synthase F0, B subunit [K02109]
* atpE (HMPREF0772_11083): ATP synthase F0, C subunit [K02110]
* atpA (HMPREF0772_11086): ATP synthase F1, alpha subunit [K02111; EC 7.1.2.2, 7.2.2.1]
* atpD (HMPREF0772_11088): ATP synthase F1, beta subunit [K02112; EC 7.1.2.2, 7.2.2.1]
* atpH (HMPREF0772_11085): ATP synthase F1, delta subunit [K02113]
* atpC (HMPREF0772_11089): ATP synthase F1, epsilon subunit [K02114]
* atpG (HMPREF0772_11087): ATP synthase F1, gamma subunit [K02115]
* HMPREF0772_10435: penicillin-binding protein, transpeptidase domain protein [K02545; EC 3.4.16.4]
* HMPREF0772_12619: putative glucosamine-6-phosphate deaminase [K02564; EC 3.5.99.6]
* HMPREF0772_12306: pyridine nucleotide-disulfide oxidoreductase [K03885; EC 1.6.5.9]
* HMPREF0772_12309: pyridine nucleotide-disulfide oxidoreductase [K03885; EC 1.6.5.9]
* mgt (HMPREF0772_11270): monofunctional glycosyltransferase [K04478; EC 2.4.99.28]
* HMPREF0772_11754: transglycosylase [K05366; EC 2.4.99.28, 3.4.16.4]
* HMPREF0772_12545: serine-type D-Ala-D-Ala carboxypeptidase [K07258; EC 3.4.16.4]
* HMPREF0772_10629: aminotransferase, class I/II [K08969; EC 2.6.1.117]
* HMPREF0772_11423: transglycosylase [K12551; EC 2.4.99.28]
* HMPREF0772_12051: penicillin-binding protein, transpeptidase domain protein [K12552; EC 3.4.-.-]
* HMPREF0772_11588: penicillin-binding protein, transpeptidase domain protein [K12553; EC 3.4.-.-]
* HMPREF0772_12480: DoxX family protein [K16937; EC 1.8.5.2]

## Modules complete in this genome
* Valine/isoleucine biosynthesis, pyruvate => valine / 2-oxobutanoate => isoleucine (M00019)
* Cysteine biosynthesis, serine => cysteine (M00021)
* Shikimate pathway, phosphoenolpyruvate + erythrose-4P => chorismate (M00022)
* Tryptophan biosynthesis, chorismate => tryptophan (M00023)
* Riboflavin biosynthesis, plants and bacteria, GTP => riboflavin/FMN/FAD (M00125)
* Tetrahydrofolate biosynthesis, GTP => THF (M00126)
* C10-C20 isoprenoid biosynthesis, bacteria (M00364)
* De novo purine biosynthesis, PRPP + glutamine => IMP (M00048)
* Adenine ribonucleotide biosynthesis, IMP => ADP,ATP (M00049)
* Guanine ribonucleotide biosynthesis, IMP => GDP,GTP (M00050)
* Pyrimidine ribonucleotide biosynthesis, UMP => UDP/UTP,CDP/CTP (M00052)
* Deoxyribonucleotide biosynthesis, ADP/GDP/CDP/UDP => dATP/dGTP/dCTP/dUTP (M00053)
* beta-Oxidation, acyl-CoA synthesis (M00086)
* C1-unit interconversion, prokaryotes (M00140)
* Formaldehyde assimilation, ribulose monophosphate pathway (M00345)
* Histidine degradation, histidine => N-formiminoglutamate => glutamate (M00045)
* Citrate cycle, first carbon oxidation, oxaloacetate => 2-oxoglutarate (M00010)
* Citrate cycle, second carbon oxidation, 2-oxoglutarate => oxaloacetate (M00011)
* Glycolysis, core module involving three-carbon compounds (M00002)
* Gluconeogenesis, oxaloacetate => fructose-6P (M00003)
* Pentose phosphate pathway (Pentose phosphate cycle) (M00004)
* PRPP biosynthesis, ribose-5P => PRPP (M00005)
* Pentose phosphate pathway, oxidative phase, glucose-6P => ribulose-5P (M00006)
* Glycolysis (Embden-Meyerhof pathway), glucose => pyruvate (M00001)
* Menaquinone biosynthesis, chorismate (+ polyprenyl-PP) => menaquinol (M00116)
* Pantothenate biosynthesis, valine/L-aspartate => pantothenate (M00119)
* Pentose phosphate pathway, non-oxidative phase, fructose-6P => ribose-5P (M00007)
* Citrate cycle (TCA cycle, Krebs cycle) (M00009)
* Methionine biosynthesis, aspartate => homoserine => methionine (M00017)
* Threonine biosynthesis, aspartate => homoserine => threonine (M00018)
* Coenzyme A biosynthesis, pantothenate => CoA (M00120)
* Biotin biosynthesis, pimeloyl-ACP/CoA => biotin (M00123)
* UDP-Glc biosynthesis, Glc => UDP-Glc (M00549)
* Betaine biosynthesis, choline => betaine (M00555)
* Glycine cleavage system (M00621)
* Cytochrome aa3-600 menaquinol oxidase (M00416)
* Isoleucine biosynthesis, threonine => 2-oxobutanoate => isoleucine (M00570)
* F-type ATPase, prokaryotes and chloroplasts (M00157)
* Biotin biosynthesis, BioW pathway, pimelate => pimeloyl-CoA => biotin (M00577)
* Phosphate acetyltransferase-acetate kinase pathway, acetyl-CoA => acetate (M00579)
* Pentose phosphate pathway, archaea, fructose-6P => ribose-5P (M00580)
* Leucine biosynthesis, 2-oxoisovalerate => 2-oxoisocaproate (M00432)
* Fatty acid biosynthesis, initiation (M00082)
* Fatty acid biosynthesis, elongation (M00083)
* Pyruvate oxidation, pyruvate => acetyl-CoA (M00307)
* Arginine biosynthesis, ornithine => arginine (M00844)
* Staphyloferrin B biosynthesis, L-serine => staphyloferrin B (M00875)
* Staphyloferrin A biosynthesis, L-ornithine => staphyloferrin A (M00876)
* Lipoic acid biosynthesis, animals and bacteria, octanoyl-ACP => dihydrolipoyl-H => dihydrolipoyl-E2 (M00883)
* Molybdenum cofactor biosynthesis, GTP => molybdenum cofactor (M00880)
* Pyrimidine deoxyribonucleotide biosynthesis, UDP => dTTP (M00938)
* UDP-L-FucNAc biosynthesis, UDP-GlcNAc => UDP-L-FucNAc (M00923)
* Staphylopine biosynthesis, L-histidine => staphylopine (M00949)
* Proline degradation, proline => glutamate (M00970)
* Proline metabolism (M00972)
* Heme biosynthesis, bacteria, glutamyl-tRNA => coproporphyrin III => heme (M00926)
* UDP-GlcNAc biosynthesis, prokaryotes, Fru-6P => UDP-GlcNAc (M00909)
* Pyridoxal phosphate biosynthesis, R5P + glyceraldehyde-3P + glutamine => pyridoxal-P (M00916)
* Thiamine salvage pathway, HMP/HET => TMP (M00899)
* UDP-MurNAc biosynthesis, Fru-6P => UDP-MurNAc (M00995)
* PreQ1 biosynthesis, GTP => 7-Aminomethyl-7-deazaguanine (M00988)
* UDP-ManNAcA biosynthesis, UDP-GlcNAc => UDP-ManNAcA (M01014)
* Staphyloxanthin biosynthesis, bacteria, farnesyl-PP => staphyloxanthin (M01038)
